Pathway: Taurine and hypotaurine metabolism - Synechococcus sp. WH 8109
KEGG pathway syh00430
Organism: Synechococcus sp. WH 8109 (Prokaryotes > Bacteria > Cyanobacteriota > Synechococcus)
Genes are placed on KEGG's reference pathway by orthology. The organism may not use every step.
Class: Metabolism > Metabolism of other amino acids

[Reactions]
Taurine => 5-L-Glutamyl-taurine. (5-L-Glutamyl)-peptide + Taurine <=> Peptide + 5-L-Glutamyl-taurine (R01687, EC 2.3.2.2). Catalysed by gamma-glutamyltranspeptidase / glutathione hydrolase: Syncc8109_1074.
L-Alanine <=> Pyruvate. L-Alanine + NAD+ + H2O <=> Pyruvate + Ammonia + NADH + H+ (R00396, EC 1.4.1.1). Catalysed by alanine dehydrogenase: ald (Syncc8109_2262).
